One subsystem of AGORA2 Salmonella enterica subsp enterica serovar Kentucky str CVM29188, a genome-scale metabolic model of Salmonella enterica subsp enterica serovar Kentucky str CVM29188, version 2.01: 131 reactions and 12 genes.

- 2-methylpropionyl-ACP,isobutyryl-ACP + H+ + Malonyl-[acyl-carrier protein] => 4-methyl-3-oxo-pentanoyl-ACP + acyl carrier protein + CO2 in the cytosol. 2-methylpropionyl-ACPmalonyl-[acyl-carrier-protein] C-acyltransferase (decarboxylating) (EC 2.3.1.41), encoded by SEKA_RS10195 and SEKA_RS10175. MetaNetX MNXR47568.
- 4-methyl-3-oxo-pentanoyl-ACP + H+ + NADPH <=> 4-methyl-3-hydroxy-pentanoyl-ACP + NADP+ in the cytosol. 4-methyl-3-oxo-pentanoyl-ACPNADP+ oxidoreductase (EC 1.1.1.100), encoded by SEKA_RS08795 or SEKA_RS10185. MetaNetX MNXR27684.
- 3-methylbutanoyl-ACP,isovaleryl-ACP + H+ + Malonyl-[acyl-carrier protein] => 5-methyl-3-oxo-hexanoyl-ACP + acyl carrier protein + CO2 in the cytosol. 3-methylbutanoyl-ACPmalonyl-[acyl-carrier-protein] C-acyltransferase (decarboxylating) (EC 2.3.1.41), encoded by SEKA_RS10175 and SEKA_RS10195. MetaNetX MNXR47561.
- 5-methyl-3-oxo-hexanoyl-ACP + H+ + NADPH <=> 5-methyl-3-hydroxy-hexanoyl-ACP + NADP+ in the cytosol. 5-methyl-3-oxo-hexanoyl-ACPNADP+ oxidoreductase (EC 1.1.1.100), encoded by SEKA_RS10185 or SEKA_RS08795. MetaNetX MNXR27659.
- 5-methyl-3-hydroxy-hexanoyl-ACP => 5-methyl-trans-hex-2-enoyl-ACP + H2O in the cytosol. 5-methyl-3-hydroxy-hexanoyl-ACP hydro-lyase (EC 4.2.1.59), no gene assigned. MetaNetX MNXR27660.
- 5-methyl-trans-hex-2-enoyl-ACP + H+ + NADH => 5-methyl-hexanoyl-ACP + NAD+ in the cytosol. 5-methyl-trans-hex-2-enoyl-ACPNAD+ oxidoreductase (A-specific) (EC 1.3.1.9), encoded by SEKA_RS12630. MetaNetX MNXR27713.
- 5-methyl-hexanoyl-ACP + H+ + Malonyl-[acyl-carrier protein] => 7-methyl-3-oxo-octanoyl-ACP + acyl carrier protein + CO2 in the cytosol. 5-methyl-hexanoyl-ACPmalonyl-[acyl-carrier-protein] C-acyltransferase (decarboxylating) (EC 2.3.1.41), encoded by SEKA_RS10195 and SEKA_RS10175. MetaNetX MNXR47562.
- 7-methyl-3-oxo-octanoyl-ACP + H+ + NADPH <=> 7-methyl-3-hydroxy-octanoyl-ACP + NADP+ in the cytosol. 7-methyl-3-oxo-octanoyl-ACPNADP+ oxidoreductase (EC 1.1.1.100), encoded by SEKA_RS10185 or SEKA_RS08795. MetaNetX MNXR27663.
- 7-methyl-3-hydroxy-octanoyl-ACP => 7-methyl-trans-oct-2-enoyl-ACP + H2O in the cytosol. 7-methyl-3-hydroxy-octanoyl-ACP hydro-lyase (EC 4.2.1.59), no gene assigned. MetaNetX MNXR27664.
- 7-methyl-trans-oct-2-enoyl-ACP + H+ + NADH => 7-methyl-octanoyl-ACP + NAD+ in the cytosol. 7-methyl-trans-oct-2-enoyl-ACPNAD+ oxidoreductase (A-specific) (EC 1.3.1.9), encoded by SEKA_RS12630. MetaNetX MNXR27714.
- 7-methyl-octanoyl-ACP + H+ + Malonyl-[acyl-carrier protein] => 9-methyl-3-oxo-decanoyl-ACP + acyl carrier protein + CO2 in the cytosol. 7-methyl-octanoyl-ACPmalonyl-[acyl-carrier-protein] C-acyltransferase (decarboxylating) (EC 2.3.1.41), encoded by SEKA_RS10175 and SEKA_RS10195. MetaNetX MNXR47563.
- 9-methyl-3-oxo-decanoyl-ACP + H+ + NADPH <=> 9-methyl-3-hydroxy-decanoyl-ACP + NADP+ in the cytosol. 9-methyl-3-oxo-decanoyl-ACPNADP+ oxidoreductase (EC 1.1.1.100), encoded by SEKA_RS10185 or SEKA_RS08795. MetaNetX MNXR27667.
- 9-methyl-3-hydroxy-decanoyl-ACP => 9-methyl-trans-dec-2-enoyl-ACP + H2O in the cytosol. 9-methyl-3-hydroxy-decanoyl-ACP hydro-lyase (EC 4.2.1.59), no gene assigned. MetaNetX MNXR27668.
- 9-methyl-trans-dec-2-enoyl-ACP + H+ + NADH => 9-methyl-decanoyl-ACP + NAD+ in the cytosol. 9-methyl-trans-dec-2-enoyl-ACPNAD+ oxidoreductase (A-specific) (EC 1.3.1.9), encoded by SEKA_RS12630. MetaNetX MNXR27715.
- 9-methyl-decanoyl-ACP + H+ + Malonyl-[acyl-carrier protein] => 11-methyl-3-oxo-dodecanoyl-ACP + acyl carrier protein + CO2 in the cytosol. 9-methyl-decanoyl-ACPmalonyl-[acyl-carrier-protein] C-acyltransferase (decarboxylating) (EC 2.3.1.41), encoded by SEKA_RS10195 and SEKA_RS10175. MetaNetX MNXR47564.
- 11-methyl-3-oxo-dodecanoyl-ACP + H+ + NADPH <=> 11-methyl-3-hydroxy-dodecanoyl-ACP + NADP+ in the cytosol. 11-methyl-3-oxo-dodecanoyl-ACPNADP+ oxidoreductase (EC 1.1.1.100), encoded by SEKA_RS10185 or SEKA_RS08795. MetaNetX MNXR27671.
- 11-methyl-3-hydroxy-dodecanoyl-ACP => 11-methyl-trans-dodec-2-enoyl-ACP + H2O in the cytosol. 11-methyl-3-hydroxy-dodecanoyl-ACP hydro-lyase (EC 4.2.1.59), no gene assigned. MetaNetX MNXR27672.
- 11-methyl-trans-dodec-2-enoyl-ACP + H+ + NADH => 11-methyl-dodecanoyl-ACP + NAD+ in the cytosol. 11-methyl-trans-dodec-2-enoyl-ACPNAD+ oxidoreductase (A-specific) (EC 1.3.1.9), encoded by SEKA_RS12630. MetaNetX MNXR27716.
- 11-methyl-dodecanoyl-ACP + H+ + Malonyl-[acyl-carrier protein] => 13-methyl-3-oxo-tetra-decanoyl-ACP + acyl carrier protein + CO2 in the cytosol. 11-methyl-dodecanoyl-ACPmalonyl-[acyl-carrier-protein] C-acyltransferase (decarboxylating) (EC 2.3.1.41), encoded by SEKA_RS10195 and SEKA_RS10175. MetaNetX MNXR47565.
- 13-methyl-3-oxo-tetra-decanoyl-ACP + H+ + NADPH <=> 13-methyl-3-hydroxy-tetra-decanoyl-ACP + NADP+ in the cytosol. 13-methyl-3-oxo-tetra-decanoyl-ACPNADP+ oxidoreductase (EC 1.1.1.100), encoded by SEKA_RS08795 or SEKA_RS10185. MetaNetX MNXR27675.
- 13-methyl-3-hydroxy-tetra-decanoyl-ACP => 13-methyl-trans-tetra-dec-2-enoyl-ACP + H2O in the cytosol. 13-methyl-3-hydroxy-tetra-decanoyl-ACP hydro-lyase (EC 4.2.1.59), no gene assigned. MetaNetX MNXR27676.
- 13-methyl-trans-tetra-dec-2-enoyl-ACP + H+ + NADH => 13-methyl-tetra-decanoyl-ACP + NAD+ in the cytosol. 13-methyl-trans-tetra-dec-2-enoyl-ACPNAD+ oxidoreductase (A-specific) (EC 1.3.1.9), encoded by SEKA_RS12630. MetaNetX MNXR27717.
- 13-methyl-tetra-decanoyl-ACP + H+ + Malonyl-[acyl-carrier protein] => 15-methyl-3-oxo-hexa-decanoyl-ACP + acyl carrier protein + CO2 in the cytosol. 13-methyl-tetra-decanoyl-ACPmalonyl-[acyl-carrier-protein] C-acyltransferase (decarboxylating) (EC 2.3.1.41), encoded by SEKA_RS10195 and SEKA_RS10175. MetaNetX MNXR47566.
- 15-methyl-3-oxo-hexa-decanoyl-ACP + H+ + NADPH <=> 15-methyl-3-hydroxy-hexa-decanoyl-ACP + NADP+ in the cytosol. 15-methyl-3-oxo-hexa-decanoyl-ACPNADP+ oxidoreductase (EC 1.1.1.100), encoded by SEKA_RS08795 or SEKA_RS10185. MetaNetX MNXR27679.
- 15-methyl-3-hydroxy-hexa-decanoyl-ACP => 15-methyl-trans-hexa-dec-2-enoyl-ACP + H2O in the cytosol. 15-methyl-3-hydroxy-hexa-decanoyl-ACP hydro-lyase (EC 4.2.1.59), no gene assigned. MetaNetX MNXR27680.
- 15-methyl-trans-hexa-dec-2-enoyl-ACP + H+ + NADH => 15-methyl-hexa-decanoyl-ACP + NAD+ in the cytosol. 15-methyl-trans-hexa-dec-2-enoyl-ACPNAD+ oxidoreductase (A-specific) (EC 1.3.1.9), encoded by SEKA_RS12630. MetaNetX MNXR27718.
- 2-methylbutanoyl-ACP,2-methylbutyryl-ACP + H+ + Malonyl-[acyl-carrier protein] => 4-methyl-3-oxo-hexanoyl-ACP + acyl carrier protein + CO2 in the cytosol. 4-methyl-3-oxo-hexanoyl-ACPmalonyl-[acyl-carrier-protein] C-acyltransferase (decarboxylating) (EC 2.3.1.41), encoded by SEKA_RS10175 and SEKA_RS10195. MetaNetX MNXR47554.
- 4-methyl-3-oxo-hexanoyl-ACP + H+ + NADPH <=> 4-methyl-3-hydroxy-hexanoyl-ACP + NADP+ in the cytosol. 4-methyl-3-oxo-hexanoyl-ACPNADP+ oxidoreductase (EC 1.1.1.100), encoded by SEKA_RS10185 or SEKA_RS08795. MetaNetX MNXR27634.
- 4-methyl-3-hydroxy-hexanoyl-ACP => 4-methyl-trans-hex-2-enoyl-ACP + H2O in the cytosol. 4-methyl-3-hydroxy-hexanoyl-ACP hydro-lyase (EC 4.2.1.59), no gene assigned. MetaNetX MNXR27635.
- 4-methyl-trans-hex-2-enoyl-ACP + H+ + NADH => 4-methyl-hexanoyl-ACP + NAD+ in the cytosol. 4-methyl-trans-hex-2-enoyl-ACPNAD+ oxidoreductase (A-specific) (EC 1.3.1.9), encoded by SEKA_RS12630. MetaNetX MNXR27707.
- 4-methyl-hexanoyl-ACP + H+ + Malonyl-[acyl-carrier protein] => 6-methyl-3-oxo-octanoyl-ACP + acyl carrier protein + CO2 in the cytosol. 4-methyl-hexanoyl-ACPmalonyl-[acyl-carrier-protein] C-acyltransferase (decarboxylating) (EC 2.3.1.41), encoded by SEKA_RS10175 and SEKA_RS10195. MetaNetX MNXR47555.
- 6-methyl-3-oxo-octanoyl-ACP + H+ + NADPH <=> 6-methyl-3-hydroxy-octanoyl-ACP + NADP+ in the cytosol. 6-methyl-3-oxo-octanoyl-ACPNADP+ oxidoreductase (EC 1.1.1.100), encoded by SEKA_RS10185 or SEKA_RS08795. MetaNetX MNXR27638.
- 6-methyl-3-hydroxy-octanoyl-ACP => 6-methyl-trans-oct-2-enoyl-ACP + H2O in the cytosol. 6-methyl-3-hydroxy-octanoyl-ACP hydro-lyase (EC 4.2.1.59), no gene assigned. MetaNetX MNXR27639.
- 6-methyl-trans-oct-2-enoyl-ACP + H+ + NADH => 6-methyl-octanoyl-ACP + NAD+ in the cytosol. 6-methyl-trans-oct-2-enoyl-ACPNAD+ oxidoreductase (A-specific) (EC 1.3.1.9), encoded by SEKA_RS12630. MetaNetX MNXR27708.
- 6-methyl-octanoyl-ACP + H+ + Malonyl-[acyl-carrier protein] => 8-methyl-3-oxo-decanoyl-ACP + acyl carrier protein + CO2 in the cytosol. 6-methyl-octanoyl-ACPmalonyl-[acyl-carrier-protein] C-acyltransferase (decarboxylating) (EC 2.3.1.41), encoded by SEKA_RS10195 and SEKA_RS10175. MetaNetX MNXR47556.
- 8-methyl-3-oxo-decanoyl-ACP + H+ + NADPH <=> 8-methyl-3-hydroxy-decanoyl-ACP + NADP+ in the cytosol. 8-methyl-3-oxo-decanoyl-ACPNADP+ oxidoreductase (EC 1.1.1.100), encoded by SEKA_RS10185 or SEKA_RS08795. MetaNetX MNXR27642.
- 8-methyl-3-hydroxy-decanoyl-ACP => 8-methyl-trans-dec-2-enoyl-ACP + H2O in the cytosol. 8-methyl-3-hydroxy-decanoyl-ACP hydro-lyase (EC 4.2.1.59), no gene assigned. MetaNetX MNXR27643.
- 8-methyl-trans-dec-2-enoyl-ACP + H+ + NADH => 8-methyl-decanoyl-ACP + NAD+ in the cytosol. 8-methyl-trans-dec-2-enoyl-ACPNAD+ oxidoreductase (A-specific) (EC 1.3.1.9), encoded by SEKA_RS12630. MetaNetX MNXR27709.
- 8-methyl-decanoyl-ACP + H+ + Malonyl-[acyl-carrier protein] => 10-methyl-3-oxo-dodecanoyl-ACP + acyl carrier protein + CO2 in the cytosol. 8-methyl-decanoyl-ACPmalonyl-[acyl-carrier-protein] C-acyltransferase (decarboxylating) (EC 2.3.1.41), encoded by SEKA_RS10195 and SEKA_RS10175. MetaNetX MNXR47557.
- 10-methyl-3-oxo-dodecanoyl-ACP + H+ + NADPH <=> 10-methyl-3-hydroxy-dodecanoyl-ACP + NADP+ in the cytosol. 10-methyl-3-oxo-dodecanoyl-ACPNADP+ oxidoreductase (EC 1.1.1.100), encoded by SEKA_RS10185 or SEKA_RS08795. MetaNetX MNXR27646.
- 10-methyl-3-hydroxy-dodecanoyl-ACP => 10-methyl-trans-dodec-2-enoyl-ACP + H2O in the cytosol. 10-methyl-3-hydroxy-dodecanoyl-ACP hydro-lyase (EC 4.2.1.59), no gene assigned. MetaNetX MNXR27647.
- 10-methyl-trans-dodec-2-enoyl-ACP + H+ + NADH => 10-methyl-dodecanoyl-ACP + NAD+ in the cytosol. 10-methyl-trans-dodec-2-enoyl-ACPNAD+ oxidoreductase (A-specific) (EC 1.3.1.9), encoded by SEKA_RS12630. MetaNetX MNXR27710.
- 10-methyl-dodecanoyl-ACP + H+ + Malonyl-[acyl-carrier protein] => 12-methyl-3-oxo-tetra-decanoyl-ACP + acyl carrier protein + CO2 in the cytosol. 10-methyl-dodecanoyl-ACPmalonyl-[acyl-carrier-protein] C-acyltransferase (decarboxylating) (EC 2.3.1.41), encoded by SEKA_RS10195 and SEKA_RS10175. MetaNetX MNXR47558.
- 12-methyl-3-oxo-tetra-decanoyl-ACP + H+ + NADPH <=> 12-methyl-3-hydroxy-tetra-decanoyl-ACP + NADP+ in the cytosol. 12-methyl-3-oxo-tetra-decanoyl-ACPNADP+ oxidoreductase (EC 1.1.1.100), encoded by SEKA_RS08795 or SEKA_RS10185. MetaNetX MNXR27650.
- 12-methyl-3-hydroxy-tetra-decanoyl-ACP => 12-methyl-trans-tetra-dec-2-enoyl-ACP + H2O in the cytosol. 12-methyl-3-hydroxy-tetra-decanoyl-ACP hydro-lyase (EC 4.2.1.59), no gene assigned. MetaNetX MNXR27651.
- 12-methyl-trans-tetra-dec-2-enoyl-ACP + H+ + NADH => 12-methyl-tetra-decanoyl-ACP + NAD+ in the cytosol. 12-methyl-trans-tetra-dec-2-enoyl-ACPNAD+ oxidoreductase (A-specific) (EC 1.3.1.9), encoded by SEKA_RS12630. MetaNetX MNXR27711.
- 12-methyl-tetra-decanoyl-ACP + H+ + Malonyl-[acyl-carrier protein] => 14-methyl-3-oxo-hexa-decanoyl-ACP + acyl carrier protein + CO2 in the cytosol. 12-methyl-tetra-decanoyl-ACPmalonyl-[acyl-carrier-protein] C-acyltransferase (decarboxylating) (EC 2.3.1.41), encoded by SEKA_RS10195 and SEKA_RS10175. MetaNetX MNXR47559.
- 14-methyl-3-oxo-hexa-decanoyl-ACP + H+ + NADPH <=> 14-methyl-3-hydroxy-hexa-decanoyl-ACP + NADP+ in the cytosol. 14-methyl-3-oxo-hexa-decanoyl-ACPNADP+ oxidoreductase (EC 1.1.1.100), encoded by SEKA_RS10185 or SEKA_RS08795. MetaNetX MNXR27654.
- 14-methyl-3-hydroxy-hexa-decanoyl-ACP => 14-methyl-trans-hexa-dec-2-enoyl-ACP + H2O in the cytosol. 14-methyl-3-hydroxy-hexa-decanoyl-ACP hydro-lyase (EC 4.2.1.59), no gene assigned. MetaNetX MNXR27655.
- 14-methyl-trans-hexa-dec-2-enoyl-ACP + H+ + NADH => 14-methyl-hexa-decanoyl-ACP + NAD+ in the cytosol. 14-methyl-trans-hexa-dec-2-enoyl-ACPNAD+ oxidoreductase (A-specific) (EC 1.3.1.9), encoded by SEKA_RS12630. MetaNetX MNXR27712.
- 10-methyl-trans-undec-2-enoyl-ACP + H+ + NADH => 10-methyl-undecanoyl-ACP + NAD+ in the cytosol. 10-methyl-trans-undec-2-enoyl-ACPNAD+ oxidoreductase (A-specific) (EC 1.3.1.9), encoded by SEKA_RS12630. MetaNetX MNXR27722.
- 10-methyl-undecanoyl-ACP + H+ + Malonyl-[acyl-carrier protein] => 12-methyl-3-oxo-tridecanoyl-ACP + acyl carrier protein + CO2 in the cytosol. 10-methyl-undecanoyl-ACPmalonyl-[acyl-carrier-protein] C-acyltransferase (decarboxylating) (EC 2.3.1.41), encoded by SEKA_RS10175 and SEKA_RS10195. MetaNetX MNXR47572.
- 12-methyl-3-oxo-tridecanoyl-ACP + H+ + NADPH <=> 12-methyl-3-hydroxy-tridecanoyl-ACP + NADP+ in the cytosol. 12-methyl-3-oxo-tridecanoyl-ACPNADP+ oxidoreductase (EC 1.1.1.100), encoded by SEKA_RS08795 or SEKA_RS10185. MetaNetX MNXR27700.
- 12-methyl-trans-tridec-2-enoyl-ACP + H+ + NADH => 12-methyl-tridecanoyl-ACP + NAD+ in the cytosol. 12-methyl-trans-tridec-2-enoyl-ACPNAD+ oxidoreductase (A-specific) (EC 1.3.1.9), encoded by SEKA_RS12630. MetaNetX MNXR27723.
- 12-methyl-tridecanoyl-ACP + H+ + Malonyl-[acyl-carrier protein] => 14-methyl-3-oxo-pentadecanoyl-ACP + acyl carrier protein + CO2 in the cytosol. 12-methyl-tridecanoyl-ACPmalonyl-[acyl-carrier-protein] C-acyltransferase (decarboxylating) (EC 2.3.1.41), encoded by SEKA_RS10175 and SEKA_RS10195. MetaNetX MNXR47573.
- 14-methyl-3-oxo-pentadecanoyl-ACP + H+ + NADPH <=> 14-methyl-3-hydroxy-pentadecanoyl-ACP + NADP+ in the cytosol. 14-methyl-3-oxo-pentadecanoyl-ACPNADP+ oxidoreductase (EC 1.1.1.100), encoded by SEKA_RS08795 or SEKA_RS10185. MetaNetX MNXR27704.
- 14-methyl-trans-pentadec-2-enoyl-ACP + H+ + NADH => 14-methyl-pentadecanoyl-ACP + NAD+ in the cytosol. 14-methyl-trans-pentadec-2-enoyl-ACPNAD+ oxidoreductase (A-specific) (EC 1.3.1.9), encoded by SEKA_RS12630. MetaNetX MNXR27724.
- 4-methyl-trans-pent-2-enoyl-ACP + H+ + NADH => 4-methyl-pentanoyl-ACP + NAD+ in the cytosol. 4-methyl-trans-pent-2-enoyl-ACPNAD+ oxidoreductase (A-specific) (EC 1.3.1.9), encoded by SEKA_RS12630. MetaNetX MNXR27719.
- 4-methyl-pentanoyl-ACP + H+ + Malonyl-[acyl-carrier protein] => 6-methyl-3-oxo-heptanoyl-ACP + acyl carrier protein + CO2 in the cytosol. 4-methyl-pentanoyl-ACPmalonyl-[acyl-carrier-protein] C-acyltransferase (decarboxylating) (EC 2.3.1.41), encoded by SEKA_RS10175 and SEKA_RS10195. MetaNetX MNXR47569.
- 6-methyl-3-oxo-heptanoyl-ACP + H+ + NADPH <=> 6-methyl-3-hydroxy-heptanoyl-ACP + NADP+ in the cytosol. 6-methyl-3-oxo-heptanoyl-ACPNADP+ oxidoreductase (EC 1.1.1.100), encoded by SEKA_RS10185 or SEKA_RS08795. MetaNetX MNXR27688.
- 6-methyl-trans-hept-2-enoyl-ACP + H+ + NADH => 6-methyl-heptanoyl-ACP + NAD+ in the cytosol. 6-methyl-trans-hept-2-enoyl-ACPNAD+ oxidoreductase (A-specific) (EC 1.3.1.9), encoded by SEKA_RS12630. MetaNetX MNXR27720.
- 6-methyl-heptanoyl-ACP + H+ + Malonyl-[acyl-carrier protein] => 8-methyl-3-oxo-nonanoyl-ACP + acyl carrier protein + CO2 in the cytosol. 6-methyl-heptanoyl-ACPmalonyl-[acyl-carrier-protein] C-acyltransferase (decarboxylating) (EC 2.3.1.41), encoded by SEKA_RS10175 and SEKA_RS10195. MetaNetX MNXR47570.
- 8-methyl-3-oxo-nonanoyl-ACP + H+ + NADPH <=> 8-methyl-3-hydroxy-nonanoyl-ACP + NADP+ in the cytosol. 8-methyl-3-oxo-nonanoyl-ACPNADP+ oxidoreductase (EC 1.1.1.100), encoded by SEKA_RS10185 or SEKA_RS08795. MetaNetX MNXR27692.
- 8-methyl-trans-non-2-enoyl-ACP + H+ + NADH => 8-methyl-nonanoyl-ACP + NAD+ in the cytosol. 8-methyl-trans-non-2-enoyl-ACPNAD+ oxidoreductase (A-specific) (EC 1.3.1.9), encoded by SEKA_RS12630. MetaNetX MNXR27721.
- 8-methyl-nonanoyl-ACP + H+ + Malonyl-[acyl-carrier protein] => 10-methyl-3-oxo-undecanoyl-ACP + acyl carrier protein + CO2 in the cytosol. 8-methyl-nonanoyl-ACPmalonyl-[acyl-carrier-protein] C-acyltransferase (decarboxylating) (EC 2.3.1.41), encoded by SEKA_RS10195 and SEKA_RS10175. MetaNetX MNXR47571.
- 10-methyl-3-oxo-undecanoyl-ACP + H+ + NADPH <=> 10-methyl-3-hydroxy-undecanoyl-ACP + NADP+ in the cytosol. 10-methyl-3-oxo-undecanoyl-ACPNADP+ oxidoreductase (EC 1.1.1.100), encoded by SEKA_RS10185 or SEKA_RS08795. MetaNetX MNXR27696.
- 2-Methylprop-2-enoyl-CoA + H2O => (S)-3-Hydroxyisobutyryl-CoA in the cytosol. 3-hydroxyacyl-CoA dehydratase (3-hydroxyisobutyryl-CoA) (EC 4.2.1.17), encoded by SEKA_RS16085 or SEKA_RS23160. MetaNetX MNXR32870.
- 2-methylcrotonoyl-CoA(4-) + H2O <=> (2S,3S)-3-hydroxy-2-methylbutanoyl-CoA(4-) in the cytosol. 2-Methylprop-2-enoyl-CoA (2-Methylbut-2-enoyl-CoA) (EC 4.2.1.17), encoded by SEKA_RS16085 or SEKA_RS23160. MetaNetX MNXR1873.
- (2S,3S)-3-hydroxy-2-methylbutanoyl-CoA(4-) + NAD+ <=> 2-methylacetoacetyl-CoA(4-) + H+ + NADH in the cytosol. 3-hydroxyacyl-CoA dehydrogenase (2-Methylacetoacetyl-CoA) (EC 1.1.1.35), encoded by (unknown gene and (SEKA_RS23160 or SEKA_RS16085)) or (SEKA_RS23160 or SEKA_RS16085). MetaNetX MNXR2909.
- ATP + CoA + tetradecanoate (n-C14:0) => AMP + Diphosphate + Tetradecanoyl-CoA (n-C14:0CoA) in the cytosol. Fatty-Acid- Coenzyme A Ligase (Tetradecanoate) (EC 6.2.1.3), encoded by WP_000758418.1 or SEKA_RS13205.
- ATP + CoA + Hexadecanoate (n-C16:0) => AMP + Palmitoyl-CoA (n-C16:0CoA) + Diphosphate in the cytosol. C160 Fatty Acid Activation (EC 6.2.1.3), encoded by WP_000758418.1 or SEKA_RS13205.
- ATP + CoA + Hexadecenoate (n-C16:1) <=> AMP + Hexadecenoyl-CoA (n-C16:1CoA) + Diphosphate in the cytosol. Fatty-Acid- Coenzyme A Ligase (Hexadecenoate), encoded by SEKA_RS13205 or WP_000758418.1. MetaNetX MNXR99156.
- ATP + CoA + octadecanoate (n-C18:0) => AMP + Diphosphate + Stearoyl-CoA (n-C18:0CoA) in the cytosol. C180 Fatty Acid Activation (EC 6.2.1.3), encoded by WP_000758418.1 or SEKA_RS13205.
- ATP + CoA + octadecenoate (n-C18:1) => AMP + Octadecenoyl-CoA (n-C18:1CoA) + Diphosphate in the cytosol. C181 Fatty Acid Activation (EC 6.2.1.3), encoded by WP_000758418.1 or SEKA_RS13205.
- ATP + CoA + Fatty acid (Anteiso-C15:0) <=> fa4coa,Anteiso-C15:0 CoA Anteisopentadecanoyl-CoA + AMP + Diphosphate in the cytosol. fatty-acid--CoA ligase (ANTEISO15) (EC 6.2.1.3), encoded by WP_000758418.1 or SEKA_RS13205. MetaNetX MNXR27602.
- ATP + CoA + Fatty acid (Anteiso-C17:0) <=> fa12coa,Anteiso-C17:0 CoA Anteisoheptadecanoyl-CoA + AMP + Diphosphate in the cytosol. fatty-acid--CoA ligase (ANTEISO17) (EC 6.2.1.3), encoded by SEKA_RS13205 or WP_000758418.1. MetaNetX MNXR27605.
- ATP + CoA + Fatty acid (Iso-C14:0) <=> AMP + fa1coa,Iso-C14:0 CoA Isotetradecanoyl-CoA + Diphosphate in the cytosol. fatty-acid--CoA ligase (ISO14) (EC 6.2.1.3), encoded by SEKA_RS13205 or WP_000758418.1. MetaNetX MNXR27601.
- ATP + CoA + Fatty acid (Iso-C15:0) <=> AMP + fa3coa,Iso-C15:0 CoA Isopentadecanoyl-CoA + Diphosphate in the cytosol. fatty-acid--CoA ligase (ISO15) (EC 6.2.1.3), encoded by SEKA_RS13205 or WP_000758418.1. MetaNetX MNXR27603.
- ATP + CoA + Fatty acid (iso-C16:0) <=> AMP + fa6coa,Iso-C16:0 CoA Isohexadecanoyl-CoA + Diphosphate in the cytosol. fatty-acid--CoA ligase (ISO16) (EC 6.2.1.3), encoded by WP_000758418.1 or SEKA_RS13205. MetaNetX MNXR27604.
- ATP + CoA + Fatty acid (Iso-C17:0) <=> AMP + fa11coa, Iso-C17:0 CoA Isoheptadecanoyl-CoA + Diphosphate in the cytosol. fatty-acid--CoA ligase (ISO17) (EC 6.2.1.3), encoded by SEKA_RS13205 or WP_000758418.1. MetaNetX MNXR27606.
- Acetoacetyl-CoA + H+ + NADH <=> (S)-3-hydroxybutanoyl-CoA(4-) + NAD+ in the cytosol. 3-hydroxyacyl-CoA dehydrogenase (acetoacetyl-CoA) (EC 1.1.1.35), encoded by (unknown gene and (SEKA_RS23160 or SEKA_RS16085)) or (SEKA_RS23160 or SEKA_RS16085). MetaNetX MNXR2899.
- (S)-3-hydroxybutanoyl-CoA(4-) <=> crotonoyl-CoA(4-) + H2O in the cytosol. 3-hydroxyacyl-CoA dehydratase (3-hydroxybutanoyl-CoA) (EC 4.2.1.17), encoded by SEKA_RS23160 or SEKA_RS16085. MetaNetX MNXR1863.
- 3-Oxohexanoyl-CoA + H+ + NADH <=> (S)-3-Hydroxyhexanoyl-CoA + NAD+ in the cytosol. 3-hydroxyacyl-CoA dehydrogenase (3-oxohexanoyl-CoA) (EC 1.1.1.35), encoded by ((SEKA_RS16085 or SEKA_RS23160) and unknown gene) or (SEKA_RS16085 or SEKA_RS23160). MetaNetX MNXR2901.
- 3-Oxooctanoyl-CoA + H+ + NADH <=> (S)-3-Hydroxyoctanoyl-CoA + NAD+ in the cytosol. 3-hydroxyacyl-CoA dehydrogenase (3-oxooctanoyl-CoA) (EC 1.1.1.35), encoded by ((SEKA_RS16085 or SEKA_RS23160) and unknown gene) or (SEKA_RS23160 or SEKA_RS16085). MetaNetX MNXR2902.
- (S)-3-Hydroxyoctanoyl-CoA <=> H2O + trans-Oct-2-enoyl-CoA in the cytosol. 3-hydroxyacyl-CoA dehydratase (3-hydroxyoctanoyl-CoA) (EC 4.2.1.17), encoded by SEKA_RS23160 or SEKA_RS16085. MetaNetX MNXR1867.
- 3-Oxodecanoyl-CoA + H+ + NADH <=> (S)-3-Hydroxydecanoyl-CoA + NAD+ in the cytosol. 3-hydroxyacyl-CoA dehydrogenase (3-oxodecanoyl-CoA) (EC 1.1.1.35), encoded by ((SEKA_RS16085 or SEKA_RS23160) and unknown gene) or (SEKA_RS23160 or SEKA_RS16085). MetaNetX MNXR2903.
- (S)-3-Hydroxydecanoyl-CoA <=> trans-Dec-2-enoyl-CoA + H2O in the cytosol. 3-hydroxyacyl-CoA dehydratase (3-hydroxydecanoyl-CoA) (EC 4.2.1.17), encoded by SEKA_RS23160 or SEKA_RS16085. MetaNetX MNXR1868.
- 3-Oxododecanoyl-CoA + H+ + NADH <=> (S)-3-Hydroxydodecanoyl-CoA + NAD+ in the cytosol. 3-hydroxyacyl-CoA dehydrogenase (3-oxododecanoyl-CoA) (EC 1.1.1.35), encoded by (unknown gene and (SEKA_RS16085 or SEKA_RS23160)) or (SEKA_RS16085 or SEKA_RS23160). MetaNetX MNXR2904.
- (S)-3-Hydroxydodecanoyl-CoA <=> trans-Dodec-2-enoyl-CoA + H2O in the cytosol. 3-hydroxyacyl-CoA dehydratase (3-hydroxydodecanoyl-CoA) (EC 4.2.1.17), encoded by SEKA_RS23160 or SEKA_RS16085. MetaNetX MNXR1869.
- 3-Oxotetradecanoyl-CoA + H+ + NADH <=> (S)-3-Hydroxytetradecanoyl-CoA + NAD+ in the cytosol. 3-hydroxyacyl-CoA dehydrogenase (3-oxotetradecanoyl-CoA) (EC 1.1.1.35), encoded by (unknown gene and (SEKA_RS16085 or SEKA_RS23160)) or (SEKA_RS16085 or SEKA_RS23160). MetaNetX MNXR2905.
- (S)-3-Hydroxytetradecanoyl-CoA <=> H2O + trans-Tetradec-2-enoyl-CoA in the cytosol. 3-hydroxyacyl-CoA dehydratase (3-hydroxytetradecanoyl-CoA) (EC 4.2.1.17), encoded by SEKA_RS23160 or SEKA_RS16085. MetaNetX MNXR1870.
- 3-oxopalmitoyl-CoA(4-) + H+ + NADH <=> (S)-3-Hydroxyhexadecanoyl-CoA + NAD+ in the cytosol. 3-hydroxyacyl-CoA dehydrogenase (3-oxohexadecanoyl-CoA) (EC 1.1.1.35), encoded by (unknown gene and (SEKA_RS16085 or SEKA_RS23160)) or (SEKA_RS16085 or SEKA_RS23160). MetaNetX MNXR2906.
- (S)-3-Hydroxyhexadecanoyl-CoA <=> H2O + trans-Hexadec-2-enoyl-CoA in the cytosol. 3-hydroxyacyl-CoA dehydratase (3-hydroxyhexadecanoyl-CoA) (EC 4.2.1.17), encoded by SEKA_RS16085 or SEKA_RS23160. MetaNetX MNXR1871.
- (3S)-3-Hydroxyadipyl-CoA + NAD+ => H+ + NADH + 3-Oxoadipyl-CoA in the cytosol. 3-hydroxyadipyl-CoA dehydrogenase (NADH) (EC 1.1.1.35), encoded by (unknown gene and (SEKA_RS16085 or SEKA_RS23160)) or (SEKA_RS16085 or SEKA_RS23160). MetaNetX MNXR60328.
- Acetyl-ACP + H+ + Malonyl-[acyl-carrier protein] => acyl carrier protein + Acetoacetyl-ACP + CO2 in the cytosol. beta-ketoacyl-ACP synthase (EC 2.3.1.41), encoded by (SEKA_RS10195 and SEKA_RS10175) or SEKA_RS16040. MetaNetX MNXR83172.
- Acetoacetyl-ACP + H+ + NADPH <=> (3R)-3-Hydroxyacyl-[acyl-carrier protein] + NADP+ in the cytosol. 3-oxoacyl-[acyl-carrier-protein] reductase (n-C4:0) (EC 1.1.1.100), encoded by SEKA_RS10185 or SEKA_RS08795. MetaNetX MNXR74285.
- (3R)-3-Hydroxyacyl-[acyl-carrier protein] => But-2-enoyl-[acyl-carrier protein] + H2O in the cytosol. 3-hydroxyacyl-[acyl-carrier-protein] dehydratase (n-C4:0) (EC 4.2.1.59), no gene assigned. MetaNetX MNXR71008.
- But-2-enoyl-[acyl-carrier protein] + H+ + NADH => Butyryl-ACP (n-C4:0ACP) + NAD+ in the cytosol. enoyl-[acyl-carrier-protein] reductase (NADH) (n-C4:0) (EC 1.3.1.9), encoded by SEKA_RS12630.
- Butyryl-ACP (n-C4:0ACP) + H+ + Malonyl-[acyl-carrier protein] => 3-Oxohexanoyl-[acyl-carrier protein] + acyl carrier protein + CO2 in the cytosol. 3-oxoacyl-[acyl-carrier-protein] synthase (n-C6:0) (EC 2.3.1.41), encoded by (SEKA_RS10175 and SEKA_RS10195) or SEKA_RS16040. MetaNetX MNXR81385.
- 3-Oxohexanoyl-[acyl-carrier protein] + H+ + NADPH <=> (R)-3-Hydroxyhexanoyl-[acyl-carrier protein] + NADP+ in the cytosol. 3-oxoacyl-[acyl-carrier-protein] reductase (n-C6:0) (EC 1.1.1.100), encoded by SEKA_RS10185 or SEKA_RS08795. MetaNetX MNXR68190.
- (R)-3-Hydroxyhexanoyl-[acyl-carrier protein] => H2O + trans-Hex-2-enoyl-[acyl-carrier protein] in the cytosol. 3-hydroxyacyl-[acyl-carrier-protein] dehydratase (n-C6:0) (EC 4.2.1.59), no gene assigned. MetaNetX MNXR68177.
- H+ + NADH + trans-Hex-2-enoyl-[acyl-carrier protein] => Hexanoyl-ACP (n-C6:0ACP) + NAD+ in the cytosol. enoyl-[acyl-carrier-protein] reductase (NADH) (n-C6:0) (EC 1.3.1.9), encoded by SEKA_RS12630. MetaNetX MNXR68780.
- H+ + Hexanoyl-ACP (n-C6:0ACP) + Malonyl-[acyl-carrier protein] => 3-Oxooctanoyl-[acyl-carrier protein] + acyl carrier protein + CO2 in the cytosol. 3-oxoacyl-[acyl-carrier-protein] synthase (n-C8:0) (EC 2.3.1.41), encoded by (SEKA_RS10195 and SEKA_RS10175) or SEKA_RS16040. MetaNetX MNXR81386.
- 3-Oxooctanoyl-[acyl-carrier protein] + H+ + NADPH <=> (R)-3-Hydroxyoctanoyl-[acyl-carrier protein] + NADP+ in the cytosol. 3-oxoacyl-[acyl-carrier-protein] reductase (n-C8:0) (EC 1.1.1.100), encoded by SEKA_RS08795 or SEKA_RS10185. MetaNetX MNXR68191.
- (R)-3-Hydroxyoctanoyl-[acyl-carrier protein] => H2O + trans-Oct-2-enoyl-[acyl-carrier protein] in the cytosol. 3-hydroxyacyl-[acyl-carrier-protein] dehydratase (n-C8:0) (EC 4.2.1.59), no gene assigned. MetaNetX MNXR68178.
- H+ + NADH + trans-Oct-2-enoyl-[acyl-carrier protein] => NAD+ + Octanoyl-ACP (n-C8:0ACP) in the cytosol. enoyl-[acyl-carrier-protein] reductase (NADH) (n-C8:0) (EC 1.3.1.9), encoded by SEKA_RS12630. MetaNetX MNXR68782.
- H+ + Malonyl-[acyl-carrier protein] + Octanoyl-ACP (n-C8:0ACP) => 3-Oxodecanoyl-[acyl-carrier protein] + acyl carrier protein + CO2 in the cytosol. 3-oxoacyl-[acyl-carrier-protein] synthase (n-C10:0) (EC 2.3.1.41), encoded by (SEKA_RS10195 and SEKA_RS10175) or SEKA_RS16040. MetaNetX MNXR81380.
- 3-Oxodecanoyl-[acyl-carrier protein] + H+ + NADPH <=> (R)-3-Hydroxydecanoyl-[acyl-carrier protein] + NADP+ in the cytosol. 3-oxoacyl-[acyl-carrier-protein] reductase (n-C10:0) (EC 1.1.1.100), encoded by SEKA_RS10185 or SEKA_RS08795. MetaNetX MNXR68183.
- (R)-3-Hydroxydecanoyl-[acyl-carrier protein] => H2O + trans-Dec-2-enoyl-[acyl-carrier protein] in the cytosol. 3-hydroxyacyl-[acyl-carrier-protein] dehydratase (n-C10:0) (EC 4.2.1.59), no gene assigned. MetaNetX MNXR68167.
- H+ + NADH + trans-Dec-2-enoyl-[acyl-carrier protein] => Decanoyl-ACP (n-C10:0ACP) + NAD+ in the cytosol. enoyl-[acyl-carrier-protein] reductase (NADH) (n-C10:0) (EC 1.3.1.9), encoded by SEKA_RS12630. MetaNetX MNXR68768.
- Decanoyl-ACP (n-C10:0ACP) + H+ + Malonyl-[acyl-carrier protein] => 3-Oxododecanoyl-[acyl-carrier protein] + acyl carrier protein + CO2 in the cytosol. 3-oxoacyl-[acyl-carrier-protein] synthase (n-C12:0) (EC 2.3.1.41), encoded by (SEKA_RS10175 and SEKA_RS10195) or SEKA_RS16040. MetaNetX MNXR81381.
- 3-Oxododecanoyl-[acyl-carrier protein] + H+ + NADPH <=> (R)-3-Hydroxydodecanoyl-[acyl-carrier protein] + NADP+ in the cytosol. 3-oxoacyl-[acyl-carrier-protein] reductase (n-C12:0) (EC 1.1.1.100), encoded by SEKA_RS10185 or SEKA_RS08795. MetaNetX MNXR68184.
- (R)-3-Hydroxydodecanoyl-[acyl-carrier protein] => H2O + trans-Dodec-2-enoyl-[acyl-carrier protein] in the cytosol. 3-hydroxyacyl-[acyl-carrier-protein] dehydratase (n-C12:0) (EC 4.2.1.59), no gene assigned. MetaNetX MNXR68168.
- H+ + NADH + trans-Dodec-2-enoyl-[acyl-carrier protein] => Dodecanoyl-ACP (n-C12:0ACP) + NAD+ in the cytosol. enoyl-[acyl-carrier-protein] reductase (NADH) (n-C12:0) (EC 1.3.1.9), encoded by SEKA_RS12630. MetaNetX MNXR68770.
- Dodecanoyl-ACP (n-C12:0ACP) + H+ + Malonyl-[acyl-carrier protein] => 3-Oxotetradecanoyl-[acyl-carrier protein] + acyl carrier protein + CO2 in the cytosol. 3-oxoacyl-[acyl-carrier-protein] synthase (n-C14:0) (EC 2.3.1.41), encoded by (SEKA_RS10195 and SEKA_RS10175) or SEKA_RS16040. MetaNetX MNXR81382.
- 3-Oxotetradecanoyl-[acyl-carrier protein] + H+ + NADPH <=> (R)-3-Hydroxytetradecanoyl-[acyl-carrier protein] + NADP+ in the cytosol. 3-oxoacyl-[acyl-carrier-protein] reductase (n-C14:0) (EC 1.1.1.100), encoded by SEKA_RS10185 or SEKA_RS08795. MetaNetX MNXR68185.
- (R)-3-Hydroxytetradecanoyl-[acyl-carrier protein] => H2O + trans-Tetradec-2-enoyl-[acyl-carrier protein] in the cytosol. 3-hydroxyacyl-[acyl-carrier-protein] dehydratase (n-C14:0) (EC 4.2.1.59), no gene assigned. MetaNetX MNXR68170.
- H+ + NADH + trans-Tetradec-2-enoyl-[acyl-carrier protein] => Myristoyl-ACP (n-C14:0ACP) + NAD+ in the cytosol. enoyl-[acyl-carrier-protein] reductase (NADH) (n-C14:0) (EC 1.3.1.9), encoded by SEKA_RS12630. MetaNetX MNXR68773.
- H+ + Malonyl-[acyl-carrier protein] + Myristoyl-ACP (n-C14:0ACP) => 3-Oxohexadecanoyl-[acyl-carrier protein] + acyl carrier protein + CO2 in the cytosol. 3-oxoacyl-[acyl-carrier-protein] synthase (n-C16:0) (EC 2.3.1.41), encoded by (SEKA_RS10175 and SEKA_RS10195) or SEKA_RS16040. MetaNetX MNXR81383.
- 3-Oxohexadecanoyl-[acyl-carrier protein] + H+ + NADPH <=> R-3-hydroxypalmitoyl-[acyl-carrier protein] + NADP+ in the cytosol. 3-oxoacyl-[acyl-carrier-protein] reductase (n-C16:0) (EC 1.1.1.100), encoded by SEKA_RS10185 or SEKA_RS08795. MetaNetX MNXR68186.
- R-3-hydroxypalmitoyl-[acyl-carrier protein] => H2O + trans-Hexadec-2-enoyl-[acyl-carrier protein] in the cytosol. 3-hydroxyacyl-[acyl-carrier-protein] dehydratase (n-C16:0) (EC 4.2.1.59), no gene assigned. MetaNetX MNXR68172.
- H+ + NADH + trans-Hexadec-2-enoyl-[acyl-carrier protein] => NAD+ + Palmitoyl-ACP (n-C16:0ACP) in the cytosol. enoyl-[acyl-carrier-protein] reductase (NADH) (n-C16:0) (EC 1.3.1.9), encoded by SEKA_RS12630. MetaNetX MNXR74372.
- H+ + Malonyl-[acyl-carrier protein] + Palmitoyl-ACP (n-C16:0ACP) => 3-Oxooctadecanoyl-[acyl-carrier protein] + acyl carrier protein + CO2 in the cytosol. 3-oxoacyl-[acyl-carrier-protein] synthase (n-C18:0) (EC 2.3.1.41), encoded by SEKA_RS10195 and SEKA_RS10175. MetaNetX MNXR79893.
- 3-Oxooctadecanoyl-[acyl-carrier protein] + H+ + NADPH <=> (R)-3-Hydroxyoctadecanoyl-[acyl-carrier protein] + NADP+ in the cytosol. 3-oxoacyl-[acyl-carrier-protein] reductase (n-C18:0) (EC 1.1.1.100), encoded by SEKA_RS08795 or SEKA_RS10185. MetaNetX MNXR27735.
- (R)-3-Hydroxyoctadecanoyl-[acyl-carrier protein] => H2O + trans-octadec-2-enoyl-[acyl-carrier protein] in the cytosol. 3-hydroxyacyl-[acyl-carrier-protein] dehydratase (n-C18:0) (EC 4.2.1.59), no gene assigned. MetaNetX MNXR27736.
- H+ + NADH + trans-octadec-2-enoyl-[acyl-carrier protein] => NAD+ + Octadecanoyl-ACP (n-C18:0ACP) in the cytosol. enoyl-[acyl-carrier-protein] reductase (NADH) (n-C18:0) (EC 1.3.1.9), encoded by SEKA_RS12630. MetaNetX MNXR27738.
- docosanoylcoa + H2O <=> CoA + Behenic acid + H+ in the cytosol. Palmitoyl Coenzyme A Hydrolase, encoded by SEKA_RS15220 or WP_000425478.1. MetaNetX MNXR103463.
- H2O + tetracosanoyl-CoA (n-C24:0CoA) <=> CoA + H+ + lignocerate in the cytosol. Palmitoyl Coenzyme A Hydrolase (EC 3.1.2.2), encoded by SEKA_RS15220 or WP_000425478.1.
- H2O + nervonyl coenzyme A <=> CoA + H+ + nervonate in the cytosol. RE3237, encoded by SEKA_RS15220 or WP_000425478.1. MetaNetX MNXR103843.
- 11-cis-eicosenoyl-CoA + H2O <=> Eicosenoic acid + CoA + H+ in the cytosol. RE3238, encoded by SEKA_RS15220 or WP_000425478.1. MetaNetX MNXR103844.
- cis-13-docosenoyl-CoA + H2O <=> CoA + docosenoic acid (C22:1) + H+ in the cytosol. RE3239, encoded by WP_000425478.1 or SEKA_RS15220. MetaNetX MNXR103845.

Subsystem: Fatty acid synthesis